Biotin metabolism in Bradyrhizobium diazoefficiens USDA 110
Subsystem of KBase model GCF_000011365.1, a genome-scale metabolic model of Bradyrhizobium diazoefficiens USDA 110. It holds 4 reactions and 4 genes.
The model file names no subsystems; reactions are grouped by the subsystem or pathway that their identifiers have in BiGG, VMH, KEGG or MetaCyc, so a group may be only a fragment of its pathway.

1. Biotin sulfoxide reductase
   NADPH + H+ + d-biotin d-sulfoxide <-> H2O + NADP + BIOT  (cytosol)
   Genes: bll6273

2. 6-Carboxyhexanoyl-CoA:L-alanine C-carboxyhexanoyltransferase (decarboxylating), EC 2.3.1.47
   L-Alanine + H+ + Pimeloyl-CoA -> CoA + CO2 + 8-Amino-7-oxononanoate  (cytosol)
   Genes: blr2097

3. S-Adenosyl-L-methionine:8-amino-7-oxononanoate aminotransferase, EC 2.6.1.62
   S-Adenosyl-L-methionine + 8-Amino-7-oxononanoate <-> 7-8-Diaminononanoate + S-Adenosyl-4-methylthio-2-oxobutanoate  (cytosol)
   Genes: blr2099

4. 7,8-Diaminononanoate:carbon-dioxide cyclo-ligase, EC 6.3.3.3
   ATP + CO2 + 7-8-Diaminononanoate -> ADP + Phosphate + 3 H+ + Dethiobiotin  (cytosol)
   Genes: blr2098